Path2Models BMID000000142042: Glucosinolate biosynthesis
Organism: Streptococcus gallolyticus (strain UCN34)
3 reactions and 2 genes.
The model assigns no subsystems; reactions are grouped by the KEGG pathway of their KEGG reaction, so a group may be only a fragment of its pathway. Arrows are two-way because the pipeline did not curate directions.

- 3-methyl-2-oxobutanoate + L-glutamate ⇌ L-valine zwitterion + 2-oxoglutarate in the intracellular. L-Valine:2-oxoglutarate aminotransferase (EC 2.6.1.42, 2.6.1.6), encoded by GALLO_0979 or GALLO_1877.
- 2-oxoglutarate + L-isoleucine zwitterion ⇌ (S)-3-methyl-2-oxovalerate + L-glutamate in the intracellular. L-Isoleucine:2-oxoglutarate aminotransferase (EC 2.6.1.42, 2.6.1.67), encoded by GALLO_0979.
- 4-methyl-2-oxopentanoate + L-glutamate ⇌ L-leucine zwitterion + 2-oxoglutarate in the intracellular. L-Leucine:2-oxoglutarate aminotransferase (EC 2.6.1.42, 2.6.1.6, 2.6.1.67), encoded by GALLO_0979.